# Biosynthesis of nucleotide sugars - Agrobacterium sp. RAC06
KEGG pathway agc01250
Organism: Agrobacterium sp. RAC06 (Prokaryotes > Bacteria > Alphaproteobacteria > Agrobacterium)
Derived from the reference map by orthology, which does not show that the pathway is active here.
Class: Pathway map

[UDP-MurNAc biosynthesis, Fru-6P => UDP-MurNAc (module M00995, complete in this genome)]
(1) D-Fructose 6-phosphate => D-Glucosamine 6-phosphate. L-Glutamine + D-Fructose 6-phosphate <=> L-Glutamate + D-Glucosamine 6-phosphate (R00768, EC 2.6.1.16). Catalysed by glutamine---fructose-6-phosphate transaminase (isomerizing): BSY240_3703, glmS (BSY240_573).
(2) D-Glucosamine 6-phosphate => alpha-D-Glucosamine 1-phosphate. alpha-D-Glucosamine 1-phosphate <=> D-Glucosamine 6-phosphate (R02060, EC 5.4.2.10). Catalysed by phosphoglucosamine mutase: glmM (BSY240_4040).
(3) alpha-D-Glucosamine 1-phosphate => N-Acetyl-alpha-D-glucosamine 1-phosphate. Acetyl-CoA + alpha-D-Glucosamine 1-phosphate <=> CoA + N-Acetyl-alpha-D-glucosamine 1-phosphate (R05332, EC 2.3.1.157). Catalysed by bifunctional UDP-N-acetylglucosamine pyrophosphorylase / glucosamine-1-phosphate N-acetyltransferase: glmU (BSY240_572).
(4) N-Acetyl-alpha-D-glucosamine 1-phosphate => UDP-N-acetyl-alpha-D-glucosamine. UTP + N-Acetyl-alpha-D-glucosamine 1-phosphate <=> Diphosphate + UDP-N-acetyl-alpha-D-glucosamine (R00416, EC 2.7.7.23). Catalysed by bifunctional UDP-N-acetylglucosamine pyrophosphorylase / glucosamine-1-phosphate N-acetyltransferase: glmU.
(5) UDP-N-acetyl-alpha-D-glucosamine => UDP-N-acetyl-3-(1-carboxyvinyl)-D-glucosamine. Phosphoenolpyruvate + UDP-N-acetyl-alpha-D-glucosamine <=> UDP-N-acetyl-3-(1-carboxyvinyl)-D-glucosamine + Orthophosphate (R00660, EC 2.5.1.7). Catalysed by UDP-N-acetylglucosamine 1-carboxyvinyltransferase: murA (BSY240_2294).
(6) UDP-N-acetyl-3-(1-carboxyvinyl)-D-glucosamine => UDP-N-acetylmuramate. UDP-N-acetylmuramate + NAD+ <=> UDP-N-acetyl-3-(1-carboxyvinyl)-D-glucosamine + NADH + H+ (R03191, EC 1.3.1.98). Catalysed by UDP-N-acetylmuramate dehydrogenase: murB (BSY240_205). Alternatively: UDP-N-acetylmuramate + NADP+ <=> UDP-N-acetyl-3-(1-carboxyvinyl)-D-glucosamine + NADPH + H+ (R03192, EC 1.3.1.98). Catalysed by UDP-N-acetylmuramate dehydrogenase: murB.

[UDP-ManNAc3NAcA biosynthesis, UDP-GlcNAc => UDP-ManNAc3NAcA (module M01035, complete in this genome)]
(1) UDP-N-acetyl-alpha-D-glucosamine => UDP-N-acetyl-2-amino-2-deoxy-D-glucuronate. UDP-N-acetyl-alpha-D-glucosamine + 2 NAD+ + H2O <=> UDP-N-acetyl-2-amino-2-deoxy-D-glucuronate + 2 NADH + 2 H+ (R00421, EC 1.1.1.136). Catalysed by UDP-N-acetyl-D-glucosamine/UDP-N-acetyl-D-galactosamine dehydrogenase: BSY240_4562.
(2) UDP-N-acetyl-2-amino-2-deoxy-D-glucuronate => UDP-2-acetamido-2-deoxy-alpha-D-ribo-hex-3-uluronate. UDP-N-acetyl-2-amino-2-deoxy-D-glucuronate + NAD+ <=> UDP-2-acetamido-2-deoxy-alpha-D-ribo-hex-3-uluronate + NADH + H+ (R10140, EC 1.1.1.335). Catalysed by UDP-N-acetyl-2-amino-2-deoxyglucuronate dehydrogenase: BSY240_4564.
(3) UDP-2-acetamido-2-deoxy-alpha-D-ribo-hex-3-uluronate => UDP-2-acetamido-3-amino-2,3-dideoxy-alpha-D-glucuronate. UDP-2-acetamido-2-deoxy-alpha-D-ribo-hex-3-uluronate + L-Glutamate <=> UDP-2-acetamido-3-amino-2,3-dideoxy-alpha-D-glucuronate + 2-Oxoglutarate (R10141, EC 2.6.1.98). Catalysed by UDP-2-acetamido-2-deoxy-ribo-hexuluronate aminotransferase: BSY240_4566.
(4) UDP-2-acetamido-3-amino-2,3-dideoxy-alpha-D-glucuronate => UDP-2,3-diacetamido-2,3-dideoxy-alpha-D-glucuronate. Acetyl-CoA + UDP-2-acetamido-3-amino-2,3-dideoxy-alpha-D-glucuronate <=> CoA + UDP-2,3-diacetamido-2,3-dideoxy-alpha-D-glucuronate (R10100, EC 2.3.1.201). Catalysed by UDP-2-acetamido-3-amino-2,3-dideoxy-glucuronate N-acetyltransferase: BSY240_4565.
(5) UDP-2,3-diacetamido-2,3-dideoxy-alpha-D-glucuronate <=> UDP-2,3-diacetamido-2,3-dideoxy-alpha-D-mannuronate (R09600, EC 5.1.3.23). Catalysed by UDP-GlcNAc3NAcA epimerase: BSY240_4586.

[UDP-Glc biosynthesis, Glc => UDP-Glc (module M00549, complete in this genome)]
(1) alpha-D-Glucose => alpha-D-Glucose 6-phosphate. ATP + alpha-D-Glucose <=> ADP + alpha-D-Glucose 6-phosphate (R01786, EC 2.7.1.2). Catalysed by glucokinase: glk (BSY240_2654).
(2) alpha-D-Glucose 6-phosphate => D-Glucose 1-phosphate. D-Glucose 1-phosphate <=> alpha-D-Glucose 6-phosphate (R00959, EC 5.4.2.2). Catalysed by phosphoglucomutase: pgm (BSY240_3944).
(3) D-Glucose 1-phosphate => UDP-glucose. UTP + D-Glucose 1-phosphate <=> Diphosphate + UDP-glucose (R00289, EC 2.7.7.9). Catalysed by UTP--glucose-1-phosphate uridylyltransferase: galU (BSY240_3972), galU (BSY240_4690).

[UDP-GlcA/GalA biosynthesis, UDP-Glc => UDP-GlcA => UDP-GalA (module M00999, complete in this genome)]
(1) UDP-glucose => UDP-glucuronate. UDP-glucose + H2O + 2 NAD+ <=> UDP-glucuronate + 2 NADH + 2 H+ (R00286, EC 1.1.1.22). Catalysed by UDPglucose 6-dehydrogenase: BSY240_1108, BSY240_4703.
(2) UDP-glucuronate <=> UDP-D-galacturonate (R01385, EC 5.1.3.6). Catalysed by UDP-glucuronate 4-epimerase: BSY240_4561, BSY240_4704.

[UDP-Galf biosynthesis, UDP-Glc => UDP-Galf (module M01004, complete in this genome)]
(1) UDP-glucose <=> UDP-alpha-D-galactose (R00291, EC 5.1.3.2). Catalysed by UDP-glucose 4-epimerase: galE (BSY240_2303), galE (BSY240_4182), BSY240_4567, galE (BSY240_4594).
(2) UDP-alpha-D-galactose <=> UDP-alpha-D-galactofuranose (R00505, EC 5.4.99.9). Catalysed by UDP-galactopyranose mutase: glf (BSY240_4183).

[CMP-KDO biosynthesis, ribulose-5P => CMP-KDO (module M00063, partly present)]
(1) D-Ribulose 5-phosphate => D-Arabinose 5-phosphate. D-Arabinose 5-phosphate <=> D-Ribulose 5-phosphate (R01530, EC 5.3.1.13). Catalysed by arabinose-5-phosphate isomerase: BSY240_3974.
(2) D-Arabinose 5-phosphate => 3-Deoxy-D-manno-octulosonate 8-phosphate. 3-Deoxy-D-manno-octulosonate 8-phosphate + Orthophosphate <=> Phosphoenolpyruvate + D-Arabinose 5-phosphate + H2O (R03254, EC 2.5.1.55). Catalysed by 2-dehydro-3-deoxyphosphooctonate aldolase (KDO 8-P synthase): kdsA (BSY240_697).
(3) 3-Deoxy-D-manno-octulosonate 8-phosphate => 3-Deoxy-D-manno-octulosonate. Reaction R03350. No gene is listed for this step.
(4) 3-Deoxy-D-manno-octulosonate => CMP-3-deoxy-D-manno-octulosonate. CTP + 3-Deoxy-D-manno-octulosonate <=> Diphosphate + CMP-3-deoxy-D-manno-octulosonate (R03351, EC 2.7.7.38). Catalysed by 3-deoxy-manno-octulosonate cytidylyltransferase (CMP-KDO synthetase): kdsB (BSY240_2679).

[UDP-MurNAc biosynthesis, anhMurNAc => UDP-MurNAc (module M00996, partly present)]
(1) 1,6-Anhydro-N-acetyl-beta-muramate => N-Acetylmuramic acid 6-phosphate. ATP + 1,6-Anhydro-N-acetyl-beta-muramate + H2O <=> ADP + N-Acetylmuramic acid 6-phosphate (R12755, EC 2.7.1.170). Catalysed by anhydro-N-acetylmuramic acid kinase: BSY240_854.
(2) N-Acetylmuramic acid 6-phosphate => N-Acetylmuramate. Reaction R11785. No gene is listed for this step.
(3) N-Acetylmuramate => N-Acetylmuramic acid alpha-1-phosphate. N-Acetylmuramate + ATP <=> N-Acetylmuramic acid alpha-1-phosphate + ADP (R11024, EC 2.7.1.221). Catalysed by N-acetylmuramate 1-kinase: BSY240_2843.
(4) N-Acetylmuramic acid alpha-1-phosphate => UDP-N-acetylmuramate. N-Acetylmuramic acid alpha-1-phosphate + UTP <=> UDP-N-acetylmuramate + Diphosphate (R11025, EC 2.7.7.99). Catalysed by N-acetyl-alpha-D-muramate 1-phosphate uridylyltransferase: BSY240_2844.

[GDP-Man biosynthesis, Man => GDP-Man (module M01015, partly present)]
(1) D-Mannose => D-Mannose 6-phosphate. Reaction R01326. No gene is listed for this step.
(2) D-Mannose 6-phosphate <=> D-Mannose 1-phosphate (R01818, EC 5.4.2.8). Catalysed by phosphomannomutase: BSY240_2718.
(3) D-Mannose 1-phosphate => GDP-mannose. GTP + D-Mannose 1-phosphate <=> Diphosphate + GDP-mannose (R00885, EC 2.7.7.13). Catalysed by mannose-1-phosphate guanylyltransferase: BSY240_3953.

[Further reactions]
  UDP-N-acetyl-alpha-D-glucosamine => UDP-2-acetamido-4-dehydro-2,6-dideoxyglucose. UDP-N-acetyl-alpha-D-glucosamine <=> UDP-2-acetamido-4-dehydro-2,6-dideoxyglucose + H2O (R10266, EC 4.2.1.135). Catalysed by UDP-N-acetylglucosamine 4,6-dehydratase: BSY240_4560.
  UDP-N-acetyl-D-galactosamine => UDP-N-acetyl-D-galactosaminuronic acid. UDP-N-acetyl-D-galactosamine + 2 NAD+ + H2O <=> UDP-N-acetyl-D-galactosaminuronic acid + 2 NADH + 2 H+ (R06894, EC 1.1.1.-). Catalysed by UDP-N-acetyl-D-glucosamine/UDP-N-acetyl-D-galactosamine dehydrogenase: BSY240_4562.
  D-Glucose 1-phosphate => ADP-glucose. ATP + D-Glucose 1-phosphate <=> Diphosphate + ADP-glucose (R00948, EC 2.7.7.27). Catalysed by glucose-1-phosphate adenylyltransferase: glgC (BSY240_3946).
  alpha-D-Glucose 6-phosphate <=> D-Fructose 6-phosphate (R13199, EC 5.3.1.9). Catalysed by glucose-6-phosphate isomerase: BSY240_2357.
  UDP-L-arabinose <=> UDP-L-arabinofuranose (R09009, EC 5.4.99.9). Catalysed by UDP-galactopyranose mutase: glf.
  N-Acetyl-D-glucosamine => N-Acetyl-alpha-D-glucosamine 1-phosphate. N-Acetyl-D-glucosamine + ATP <=> N-Acetyl-alpha-D-glucosamine 1-phosphate + ADP (R08968, EC 2.7.1.162, 2.7.1.-). Catalysed by N-acetylmuramate 1-kinase: BSY240_2843.
  D-Fructose => D-Fructose 6-phosphate. ATP + D-Fructose <=> ADP + D-Fructose 6-phosphate (R00760, EC 2.7.1.4). Catalysed by fructokinase: BSY240_2359.

[Modules complete in this genome]
  UDP-Glc biosynthesis, Glc => UDP-Glc (M00549)
  UDP-GlcNAc biosynthesis, prokaryotes, Fru-6P => UDP-GlcNAc (M00909)
  UDP-MurNAc biosynthesis, Fru-6P => UDP-MurNAc (M00995)
  UDP-GlcA/GalA biosynthesis, UDP-Glc => UDP-GlcA => UDP-GalA (M00999)
  UDP-ManNAc3NAcA biosynthesis, UDP-GlcNAc => UDP-ManNAc3NAcA (M01035)
  UDP-Galf biosynthesis, UDP-Glc => UDP-Galf (M01004)
